Butanoate metabolism in Fusobacterium nucleatum subsp animalis 7 1
Subsystem of AGORA2 Fusobacterium nucleatum subsp animalis 7 1, a genome-scale metabolic model of Fusobacterium nucleatum subsp animalis 7 1, version 2.01. It holds 16 reactions and 4 genes.

- 2-Oxoglutarate + H+ + NADH <-> 2-hydroxyglutarate + NAD+ in the cytosol. 2-hydroxyglutarate dehydrogenase (EC 1.1.99.2), no gene assigned.
- 2-hydroxyglutarate + Acetyl-CoA + H+ <-> 2-hydroxyglutaryl-CoA + Acetate in the cytosol. (E)-Glutaconate CoA-transferase (2-hydroxyglutarate) (EC 2.8.3.12), no gene assigned.
- 2-hydroxyglutaryl-CoA -> Glutaconoyl-CoA + H2O in the cytosol. 2-hydroxyglutaryl-CoA dehydratase, no gene assigned. MetaNetX MNXR85152.
- Glutaconoyl-CoA [cytosol] + Sodium [cytosol] -> crotonoyl-CoA(4-) [cytosol] + CO2 [cytosol] + Sodium [periplasm]. Glutaconyl-CoA decarboxylase, periplasmatic, no gene assigned.
- crotonoyl-CoA(4-) + H+ + NADH -> Butanoyl-CoA + NAD+ in the cytosol. acyl-CoA dehydrogenase (butanoyl-CoA), no gene assigned.
- Acetoacetate + Butanoyl-CoA <-> Acetoacetyl-CoA + Butyrate in the cytosol. butyrate---acetoacetate CoA-transferase (EC 2.8.3.9), encoded by 457405.3.peg.2124 and 457405.3.peg.2125. MetaNetX MNXR8348.
- Acetoacetyl-CoA + H+ + NADPH -> (S)-3-hydroxybutanoyl-CoA(4-) + NADP+ in the cytosol. acetoacetyl-CoA reductase reversible, encoded by 457405.3.peg.186.
- Butanal + CoA + NAD+ <-> Butanoyl-CoA + H+ + NADH in the cytosol. Butanal:NAD+ oxidoreductase (EC 1.2.1.10, 1.2.1.57, 1.2.1.87), no gene assigned.
- Acetate + Butanoyl-CoA -> Acetyl-CoA + Butyrate in the cytosol. Butyryl-CoA:acetate CoA-transferase (EC 2.8.3.8), no gene assigned.
- 3-keto-5-aminohexanoate + Acetyl-CoA -> L-3-Aminobutyryl-CoA + Acetoacetate in the cytosol. 3-keto-5-aminohexanoate cleavage enzyme, no gene assigned.
- 4-Hydroxybutanoate + Acetyl-CoA <-> 4-Hydroxybutyryl-CoA + Acetate in the cytosol. acetyl-CoA: 4-hydroxybutanoate CoA transferase (EC 2.8.3.-), encoded by 457405.3.peg.490. MetaNetX MNXR16028.
- Acetyl-CoA + Glutarate <-> Acetate + glutaryl-CoA(5-) in the cytosol. (E)-Glutaconate CoA-transferase (glutarate) (EC 2.8.3.12), no gene assigned.
- FAD + glutaryl-CoA(5-) + H+ -> FADH2 + Glutaconoyl-CoA in the cytosol. Glutaryl-CoA dehydrogenase (EC 1.3.99.32), no gene assigned.
- FAD + glutaryl-CoA(5-) + H+ -> crotonoyl-CoA(4-) + CO2 + FADH2 in the cytosol. glutaryl-CoA dehydrogenase (EC 1.3.8.6), no gene assigned. MetaNetX MNXR83034.
- crotonoyl-CoA(4-) + Oxidized ferredoxin + 2 H+ + 2 NADH <-> Butanoyl-CoA + Reduced ferredoxin + 2 NAD+ in the cytosol. Conversion of crotonoyl-CoA to butyryl-CoA by Bcd-Etf complex, no gene assigned.
- Reduced ferredoxin [cytosol] + NAD+ [cytosol] <-> Oxidized ferredoxin [cytosol] + H+ [periplasm] + NADH [cytosol]. Ferredoxin:NAD oxidoreductase, generating a proton motive force, periplasmatic, no gene assigned.